A KEGG organism pathway
Organism: Xanthomonas euvesicatoria pv. vesicatoria (Prokaryotes > Bacteria > other Gammaproteobacteria > Xanthomonas)
Projected from a reference pathway through KEGG orthologs, so not all of it need apply to this organism.

Reactions:
  Trinitrotoluene => 4-Hydroxylamino-2,6-dinitrotoluene. Trinitrotoluene + 2 NADPH + 2 H+ <=> 4-Hydroxylamino-2,6-dinitrotoluene + 2 NADP+ + H2O (R08014, EC 1.-.-.-). Catalysed by N-ethylmaleimide reductase: XCV1417.
  Trinitrotoluene => 4-Hydroxylamino-2,6-dinitrotoluene. Trinitrotoluene + 2 NADH + 2 H+ <=> 4-Hydroxylamino-2,6-dinitrotoluene + 2 NAD+ + H2O (R08017, EC 1.-.-.-). Catalysed by N-ethylmaleimide reductase: XCV1417.
  Trinitrotoluene => 2-Hydroxylamino-4,6-dinitrotoluene. Trinitrotoluene + 2 NADH + 2 H+ <=> 2-Hydroxylamino-4,6-dinitrotoluene + 2 NAD+ + H2O (R08042, EC 1.-.-.-). Catalysed by N-ethylmaleimide reductase: XCV1417.

Name of this pathway: Nitrotoluene degradation - Xanthomonas euvesicatoria pv. vesicatoria
KEGG pathway xcv00633
Class: Metabolism > Xenobiotics biodegradation and metabolism
